YL45 (AGStecher/OMM12-Resource): starch biosynthesis
Organism: Turicimonas muris
9 reactions and 2 genes.

1. alpha-D-Glucose 1-phosphate 1,6-phosphomutase, EC 5.4.2.2, 2.7.5.1
   Glucose-1-phosphate ⇌ D-glucose-6-phosphate  (cytosol)
   Genes: QQQ97635_1
   KEGG R08639; MetaNetX MNXR102548

2. D-glucose-6-phosphate aldose-ketose-isomerase, EC 5.3.1.9
   D-glucose-6-phosphate ⇌ D-fructose-6-phosphate  (cytosol)
   Genes: QQQ97634_1
   KEGG R00771; MetaNetX MNXR106678

3. beta-D-Glucose 6-phosphate ketol-isomerase, EC 5.3.1.9
   beta-D-Glucose 6-phosphate ⇌ D-fructose-6-phosphate  (cytosol)
   Genes: QQQ97634_1

4. alpha-D-Glucose 6-phosphate ketol-isomerase, EC 5.3.1.9
   D-glucose-6-phosphate ⇌ beta-D-Glucose 6-phosphate  (cytosol)
   Genes: QQQ97634_1

5. alpha-D-glucose 1,6-phosphomutase, EC 5.4.2.2, 2.7.5.1
   Glucose-1-phosphate ⇌ beta-D-Glucose 6-phosphate  (cytosol)
   Genes: QQQ97635_1

6. D-Ribose 1,5-phosphomutase, EC 5.4.2.2, 2.7.5.1
   Ribose 1-phosphate ⇌ ribose-5-phosphate  (cytosol)
   Genes: QQQ97635_1
   MetaNetX MNXR106810

7. alpha-D-Hexose 1-phosphate 1,6-phosphomutase, EC 5.4.2.2, 2.7.5.1
   alpha-D-Hexose 1-phosphate ⇌ alpha-D-Hexose 6-phosphate  (cytosol)
   Genes: QQQ97635_1
   KEGG R03319; MetaNetX MNXR108091

8. D-Ribose 1,5-phosphomutase, EC 5.4.2.2, 2.7.5.1
   Ribose 1-phosphate ⇌ alpha-D-Ribose 5-phosphate  (cytosol)
   Genes: QQQ97635_1

9. alpha-D-Glucose 6-phosphate ketol-isomerase, EC 5.3.1.9
   6-O-phosphonato-alpha-D-glucopyranose ⇌ 6-O-phosphonato-beta-D-fructofuranose  (cytosol)
   Genes: QQQ97634_1

Genes: QQQ97634_1, QQQ97635_1